One subsystem of 2702.157 (emmamglass/Gardnerella_Pangenome), a genome-scale metabolic model of Gardnerella vaginalis: 73 reactions and 70 genes.
The model file names no subsystems; reactions are grouped by the subsystem or pathway that their identifiers have in BiGG, VMH, KEGG or MetaCyc, so a group may be only a fragment of its pathway.
The model names genes by KEGG entries, such as gva:HMPREF0424_0834. These are probably homologs, not this organism's own genes.

1. 1-(5'-Phosphoribosyl)-5-Amino-4-Imidazolecarboxamide:Pyrophosphate Phosphoribosyltransferase, EC 2.4.2.7
   5-Amino-4-imidazolecarboxyamide + PRPP => AICAR + PPi + H+  (cytosol)
   Genes: gva:HMPREF0424_0834 or syf:Synpcc7942_2454

2. 6-N-(1,2-Dicarboxyethyl)Amp Amp-Lyase, EC 4.3.2.2
   SAICAR <=> Fumarate + AICAR  (cytosol)
   Genes: gva:HMPREF0424_0707

3. 6-N-(1,2-dicarboxyethyl)AMP AMP-lyase, EC 4.3.2.2
   Adenylosuccinate <=> AMP + Fumarate  (cytosol)
   Genes: gva:HMPREF0424_0707

4. 10-Formyltetrahydrofolate:5'-phosphoribosyl-5-amino-4-, EC 2.1.2.3
   10-Formyltetrahydrofolate + AICAR <=> FAICAR + Tetrahydrofolate  (cytosol)
   Genes: gva:HMPREF0424_0832

5. Phosphoribosylglycinamide Formyltransferase, EC 2.1.2.2
   10-Formyltetrahydrofolate + GAR <=> H+ + Tetrahydrofolate + N-Formyl-GAR  (cytosol)
   Genes: gva:HMPREF0424_1029

6. Phosphoribosylformylglycinamidine Synthase, EC 6.3.5.3
   H2O + ATP + L-Glutamine + N-Formyl-GAR => ADP + Phosphate + L-Glutamate + H+ + 5'-Phosphoribosylformylglycinamidine  (cytosol)
   Genes: gva:HMPREF0424_1031

7. Phosphoribosylformylglycinamidine Cyclo-Ligase, EC 6.3.3.1
   5'-Phosphoribosylformylglycinamidine + ATP <=> ADP + Phosphate + H+ + AIR  (cytosol)
   Genes: erm:EYR00_11420 or gva:HMPREF0424_1033

8. 5-Amino-1-(5-Phospho-D-Ribosyl)Imidazole:Carbon-Dioxide Ligase (Adp-Forming), EC 6.3.4.18
   ATP + H2CO3 + AIR => 5-phosphoribosyl-5-carboxyaminoimidazole + ADP + Phosphate + 2 H+  (cytosol)
   Genes: gva:HMPREF0424_1039

9. IMP 1,2-hydrolase (decyclizing), EC 2.1.2.3, 3.5.4.10
   FAICAR => H2O + IMP  (cytosol)
   Genes: gva:HMPREF0424_0832

10. IMP dehydrogenase, EC 1.1.1.205
   IMP + H2O + NAD <=> XMP + NADH + H+  (cytosol)
   Genes: gva:HMPREF0424_1082 or gva:HMPREF0424_0814

11. Xanthosine 5'-Phosphate Phosphohydrolase, EC 3.1.3.5
   H2O + XMP => Phosphate + Xanthosine  (cytosol)
   Genes: bana:BARAN1_0251 or nmk:CHR53_23625

12. RXN0-363, EC 3.2.2.1, 3.2.2.8
   Xanthosine + H2O <=> D-Ribose + XAN  (cytosol)
   Genes: gvg:HMPREF0421_21146

13. Xmp:Pyrophosphate Phosphoribosyltransferase, EC 2.4.2.22, 2.4.2.8
   XAN + PRPP => PPi + H+ + XMP  (cytosol)
   Genes: gva:HMPREF0424_1133 or gva:HMPREF0424_0364

14. Gmp Synthetase, EC 6.3.4.1, 6.3.5.2
   ATP + NH3 + XMP => PPi + AMP + 3 H+ + GMP  (cytosol)
   Genes: gva:HMPREF0424_0626

15. 5'-AMP nucleotidase, EC 3.1.3.5
   H2O + GMP <=> Phosphate + Guanosine  (cytosol)
   Genes: bana:BARAN1_0251 or nmk:CHR53_23625

16. Guanosine ribohydrolase, EC 3.2.2.1
   Guanosine + H2O <=> Guanine + beta-D-Ribofuranose  (cytosol)
   Genes: gvg:HMPREF0421_21146

17. Diphosphate 5-Phospho-Alpha-D-Ribosyltransferase, EC 2.4.2.22, 2.4.2.7, 2.4.2.8
   Guanine + PRPP => GMP + PPi + H+  (cytosol)
   Genes: gva:HMPREF0424_0834 or gva:HMPREF0424_1133 or syf:Synpcc7942_2454 or gva:HMPREF0424_0364

18. Guanylate Kinase, EC 2.7.4.8
   ATP + H+ + GMP <=> ADP + GDP  (cytosol)
   Genes: gva:HMPREF0424_0915

19. Guanine Deaminase, EC 3.5.4.3
   H2O + H+ + Guanine => NH3 + XAN  (cytosol)
   Genes: rru:Rru_A0650

20. Inosinase, EC 3.2.2.1, 3.2.2.2
   Inosine + H2O <=> HYXN + beta-D-Ribofuranose  (cytosol)
   Genes: gvg:HMPREF0421_21146

21. Hypoxanthine Phosphoribosyltransferase, EC 2.4.2.8
   HYXN + PRPP => PPi + H+ + IMP  (cytosol)
   Genes: gva:HMPREF0424_1133

22. ADENYLOSUCCINATE-SYNTHASE-RXN, EC 6.3.4.4
   L-Aspartate + GTP + IMP => GDP + Adenylosuccinate + Phosphate + 2 H+  (cytosol)
   Genes: gva:HMPREF0424_0115

23. 5'-AMP nucleotidase, EC 3.1.3.5, 3.1.3.99
   H2O + IMP <=> Phosphate + Inosine  (cytosol)
   Genes: bana:BARAN1_0251 or nmk:CHR53_23625

24. N-Ribosyladenine Ribohydrolase, EC 3.2.2.1, 3.2.2.7
   Adenosine + H2O <=> Adenine + beta-D-Ribofuranose  (cytosol)
   Genes: gvg:HMPREF0421_21146

25. ADENPRIBOSYLTRAN-RXN, EC 2.4.2.7, 2.4.2.8
   PRPP + Adenine => PPi + AMP + H+  (cytosol)
   Genes: gva:HMPREF0424_0834 or gva:HMPREF0424_1133 or syf:Synpcc7942_2454

26. Amp Phosphoribohydrolase, EC 3.2.2.4
   H2O + AMP <=> alpha-D-Ribose 5-phosphate + Adenine  (cytosol)
   Genes: xpo:XPG1_2741

27. GMP synthase, EC 6.3.5.2
   H2O + ATP + L-Glutamine + XMP => PPi + AMP + L-Glutamate + 3 H+ + GMP  (cytosol)
   Genes: gva:HMPREF0424_0626

28. Polyribonucleotide:Phosphate Guanylyltransferase, EC 2.7.7.8
   Phosphate => GDP  (cytosol)
   Genes: gva:HMPREF0424_0213

29. Polyribonucleotide:Phosphate Adenylyltransferase, EC 2.7.7.8
   Phosphate => ADP  (cytosol)
   Genes: gva:HMPREF0424_0213

30. 2'-Deoxyinosine-5'-triphosphate pyrophosphohydrolase, EC 3.6.1.-, 3.6.1.19
   dITP + H2O => dIMP + PPi + 2 H+  (cytosol)
   Genes: gva:HMPREF0424_0340 or cst:CLOST_0588

31. GTP diphosphohydrolase (diphosphate-forming), EC 3.6.1.19, 3.6.1.8
   H2O + GTP => PPi + 2 H+ + GMP  (cytosol)
   Genes: gva:HMPREF0424_0340 or cst:CLOST_0588

32. Inosine 5'-triphosphate pyrophosphohydrolase, EC 3.6.1.-, 3.6.1.19, 3.6.1.8
   ITP + H2O => PPi + 2 H+ + IMP  (cytosol)
   Genes: gva:HMPREF0424_0340 or cst:CLOST_0588

33. Phosphoribosylaminoimidazole-Succinocarboxamide Synthetase, EC 6.3.2.6
   5'-Phosphoribosyl-4-carboxy-5-aminoimidazole + ATP + L-Aspartate => SAICAR + ADP + Phosphate + 2 H+  (cytosol)
   Genes: gva:HMPREF0424_1030

34. 5-carboxyamino-1-(5-phospho-D-ribosyl)imidazole carboxymutase, EC 5.4.99.18
   5'-Phosphoribosyl-4-carboxy-5-aminoimidazole => 5-phosphoribosyl-5-carboxyaminoimidazole + H+  (cytosol)
   Genes: gva:HMPREF0424_1038

35. Deoxyadenosine 5'-Triphosphate:Dna Deoxynucleotidyltransferase (Dna-Directed), EC 2.7.7.7
   PPi => dATP  (cytosol)
   Genes: gva:HMPREF0424_0617 or gva:HMPREF0424_0044 or sti:Sthe_0940 or gva:HMPREF0424_1114 or gva:HMPREF0424_0468 or sphd:HY78_02190 or gva:HMPREF0424_0941 or mrb:Mrub_2285 or pha:PSHAa1996 or gva:HMPREF0424_1271 or gva:HMPREF0424_0126 or hho:HydHO_0530

36. dATP:pyruvate 2-O-phosphotransferase, EC 2.7.1.40
   Phosphoenolpyruvate + H+ + dADP <=> Pyruvate + dATP  (cytosol)
   Genes: gva:HMPREF0424_0607

37. GTP:pyruvate 2-O-phosphotransferase, EC 2.7.1.40
   GDP + Phosphoenolpyruvate + H+ <=> Pyruvate + GTP  (cytosol)
   Genes: gva:HMPREF0424_0607

38. dATP:pyruvate O2-phosphotransferase, EC 2.7.1.40
   Phosphoenolpyruvate + H+ + dGDP <=> Pyruvate + dGTP  (cytosol)
   Genes: gva:HMPREF0424_0607

39. 2'-Deoxyguanosine 5'-triphosphate diphosphohydrolase, EC 3.6.1.-, 3.6.1.19
   dGTP + H2O => dGMP + PPi + 2 H+  (cytosol)
   Genes: gva:HMPREF0424_0340 or cst:CLOST_0588

40. 2'-Deoxyguanosine 5'-monophosphate phosphohydrolase, EC 3.1.3.5
   H2O + dGMP => Phosphate + Deoxyguanosine  (cytosol)
   Genes: bana:BARAN1_0251 or nmk:CHR53_23625

41. dGTP triphosphohydrolase, EC 3.1.5.1
   H2O + dGTP <=> Deoxyguanosine + Triphosphate + H+  (cytosol)
   Genes: gva:HMPREF0424_1051

42. Dgmp Phosphotransferase, EC 2.7.4.12, 2.7.4.8
   ATP + H+ + dGMP <=> ADP + dGDP  (cytosol)
   Genes: gva:HMPREF0424_0915

43. 2'-Deoxyguanosine 5'-diphosphate:oxidized-thioredoxin, EC 1.17.4.1
   GDP + trdrd <=> dGDP + H2O + trdox  (cytosol)
   Genes: kcr:Kcr_0134 or gva:HMPREF0424_0177 or gvg:HMPREF0421_21333

44. 2'-Deoxyadenosine 5'-diphosphate:oxidized-thioredoxin, EC 1.17.4.1
   ADP + trdrd <=> dADP + H2O + trdox  (cytosol)
   Genes: kcr:Kcr_0134 or gva:HMPREF0424_0177 or gvg:HMPREF0421_21333

45. Atp:Damp Phosphotransferase, EC 2.7.4.11, 2.7.4.3
   dAMP + ATP + H+ <=> ADP + dADP  (cytosol)
   Genes: gva:HMPREF0424_0272

46. Deoxyguanosine 5'-Triphosphate:Dna Deoxynucleotidyltransferase (Dna-Directed), EC 2.7.7.7
   PPi => dGTP  (cytosol)
   Genes: gva:HMPREF0424_0617 or gva:HMPREF0424_0044 or sti:Sthe_0940 or gva:HMPREF0424_1114 or gva:HMPREF0424_0468 or sphd:HY78_02190 or gva:HMPREF0424_0941 or mrb:Mrub_2285 or pha:PSHAa1996 or gva:HMPREF0424_1271 or gva:HMPREF0424_0126 or hho:HydHO_0530

47. P1,P4-Bis(5'-nucleosyl)-tetraphosphate nucleotidohydrolase, EC 3.6.1.17
   XppppX + H2O => H+ + XMP + XTP  (cytosol)
   Genes: pas:Pars_2202

48. XTP pyrophosphohydrolase, EC 3.6.1.-, 3.6.1.19, 3.6.1.66
   XTP + H2O => PPi + 2 H+ + XMP  (cytosol)
   Genes: gva:HMPREF0424_0340 or cst:CLOST_0588

49. Bis(5'-Nucleosyl)-Tetraphosphatase (Asymmetrical), EC 3.6.1.17
   GppppG + H2O => GTP + H+ + GMP  (cytosol)
   Genes: pas:Pars_2202

50. Gtp Diphosphokinase, EC 2.7.6.5
   ATP + GTP <=> AMP + 2 H+ + Guanosine 5'-triphosphate,3'-diphosphate  (cytosol)
   Genes: gva:HMPREF0424_0704 or gva:HMPREF0424_1091

51. Guanosine-5'-Triphosphate,3'-Diphosphate Pyrophosphatase, EC 3.6.1.11, 3.6.1.40
   Guanosine 5'-triphosphate,3'-diphosphate + H2O => Guanosine 3',5'-bis(diphosphate) + Phosphate + H+  (cytosol)
   Genes: gva:HMPREF0424_0667

52. Guanosine-3',5'-bis(diphosphate) 3'-pyrophosphohydrolase, EC 3.1.7.2
   H2O + Guanosine 3',5'-bis(diphosphate) => PPi + GDP  (cytosol)
   Genes: gva:HMPREF0424_0704

53. 3.6.4.9-RXN, EC 3.6.1.15, 3.6.1.3, 3.6.1.5
   H2O + ATP => ADP + Phosphate + H+  (cytosol)
   Genes: cki:Calkr_2296 or opr:Ocepr_0567 or caqa:MICH65_0376 or cmq:B840_02390

54. Sulfate Adenylyltransferase, EC 2.7.7.4
   APS + PPi => Sulfate + ATP  (cytosol)
   Genes: abq:ABAZ39_06030 or rpe:RPE_1761 or gak:X907_0578 or pmob:HG718_01310 or azt:TSH58p_03810

55. Adenylylsulfate Kinase, EC 2.7.1.25
   ATP + APS <=> 3-phosphoadenylylsulfate + ADP + H+  (cytosol)
   Genes: abq:ABAZ39_06030 or rpe:RPE_1761 or gak:X907_0578 or pmob:HG718_01310 or azt:TSH58p_03810

56. APS:ATP adenylyltransferase, EC 2.7.7.53
   ATP + APS => Sulfate + H+ + AppppA  (cytosol)
   Genes: noy:EXE57_16890

57. P1,P4-Bis(5'-Adenosyl)-Tetraphosphate Adenylohydrolase, EC 3.6.1.17, 3.6.1.61
   AppppA + H2O <=> ATP + AMP + H+  (cytosol)
   Genes: pas:Pars_2202

58. ADP:ATP adenylyltransferase, EC 2.7.7.53
   ATP + ADP => Phosphate + H+ + AppppA  (cytosol)
   Genes: noy:EXE57_16890

59. AMP polynucleotidylexotransferase, EC 2.7.7.19, 2.7.7.48, 2.7.7.6
   PPi => ATP  (cytosol)
   Genes: gva:HMPREF0424_0914 or gva:HMPREF0424_1168 or gva:HMPREF0424_0277 or gva:HMPREF0424_1169

60. Gtp:Rna Guanylyltransferase (Dna-Directed), EC 2.7.7.48, 2.7.7.6
   PPi => GTP  (cytosol)
   Genes: gva:HMPREF0424_0914 or gva:HMPREF0424_1168 or gva:HMPREF0424_0277 or gva:HMPREF0424_1169

61. Adenylokinase, EC 2.7.4.3
   ATP + AMP + H+ <=> 2 ADP  (cytosol)
   Genes: gva:HMPREF0424_0272

62. Adenylate Cyclase, Nucleus, EC 4.6.1.1
   ATP => cAMP + PPi + H+  (cytosol)
   Genes: lfs:HFV01_24045 or arp:NIES39_A07050 or aba:Acid345_2395 or ter:Tery_3412

63. Guanylate Cyclase, Nucleus, EC 4.6.1.1, 4.6.1.2
   GTP => cGMP + PPi + H+  (cytosol)
   Genes: lfs:HFV01_24045 or arp:NIES39_A07050 or aba:Acid345_2395 or ter:Tery_3412

64. Glutamine Ribosylpyrophosphate 5-Phosphate Amidotransferase, EC 2.4.2.14
   H2O + L-Glutamine + PRPP => 5-Phosphoribosylamine + PPi + L-Glutamate + H+  (cytosol)
   Genes: gva:HMPREF0424_1032

65. Phosphoribosylglycinamide Synthetase, EC 6.3.4.13
   ATP + Glycine + 5-Phosphoribosylamine => ADP + Phosphate + H+ + GAR  (cytosol)
   Genes: gva:HMPREF0424_1034

66. 5'-Nucleotidase, EC 3.1.3.5
   H2O + AMP => Phosphate + Adenosine  (cytosol)
   Genes: bana:BARAN1_0251 or nmk:CHR53_23625

67. 2'-Deoxyadenosine 5'-monophosphate phosphohydrolase, EC 3.1.3.5
   H2O + dAMP => Deoxyadenosine + Phosphate  (cytosol)
   Genes: bana:BARAN1_0251 or nmk:CHR53_23625

68. 2',3'-Cyclic GMP 3'-nucleotidohydrolase, EC 3.1.4.16
   2',3'-Cyclic GMP + H2O <=> Gp + H+  (cytosol)
   Genes: nmk:CHR53_23625

69. 3'-nucleotidase (GMP), EC 3.1.3.6
   H2O + Gp => Phosphate + Guanosine  (cytosol)
   Genes: nmk:CHR53_23625

70. 2',3'-Cyclic AMP 3'-nucleotidohydrolase, EC 3.1.4.16
   2',3'-Cyclic AMP + H2O <=> 3'-AMP + H+  (cytosol)
   Genes: nmk:CHR53_23625

71. 3'-Adenosine monophosphate phosphohydrolase, EC 3.1.3.6
   H2O + 3'-AMP => Phosphate + Adenosine  (cytosol)
   Genes: nmk:CHR53_23625

72. Allantoinase, EC 3.5.2.5
   (S)-(+)-allantoin + H2O => Allantoate + H+  (cytosol)
   Genes: gva:HMPREF0424_0775

73. Allantoate deiminase, EC 3.5.3.9
   H2O + 2 H+ + Allantoate <=> Ureidoglycine + CO2 + NH3  (cytosol)
   Genes: gva:HMPREF0424_0773

Genes: gva:HMPREF0424_1082, gva:HMPREF0424_0814, gva:HMPREF0424_0667, gva:HMPREF0424_0115, gva:HMPREF0424_0834, gva:HMPREF0424_1133, syf:Synpcc7942_2454, gva:HMPREF0424_0364, gva:HMPREF0424_1029, gva:HMPREF0424_0213, gva:HMPREF0424_0340, cst:CLOST_0588, gva:HMPREF0424_1030, gva:HMPREF0424_1038, gva:HMPREF0424_0617, gva:HMPREF0424_0044, sti:Sthe_0940, gva:HMPREF0424_1114, gva:HMPREF0424_0468, sphd:HY78_02190, gva:HMPREF0424_0941, mrb:Mrub_2285, pha:PSHAa1996, gva:HMPREF0424_1271, gva:HMPREF0424_0126, hho:HydHO_0530, kcr:Kcr_0134, gva:HMPREF0424_0177, gvg:HMPREF0421_21333, pas:Pars_2202, gva:HMPREF0424_0704, gva:HMPREF0424_1091, cki:Calkr_2296, opr:Ocepr_0567, caqa:MICH65_0376, cmq:B840_02390, abq:ABAZ39_06030, rpe:RPE_1761, gak:X907_0578, pmob:HG718_01310, azt:TSH58p_03810, gvg:HMPREF0421_21146, gva:HMPREF0424_1051, noy:EXE57_16890, gva:HMPREF0424_0914, gva:HMPREF0424_1168, gva:HMPREF0424_0277, gva:HMPREF0424_1169, gva:HMPREF0424_0707, gva:HMPREF0424_0272, erm:EYR00_11420, gva:HMPREF0424_1033, gva:HMPREF0424_1031, lfs:HFV01_24045, arp:NIES39_A07050, aba:Acid345_2395, ter:Tery_3412, gva:HMPREF0424_1032, bana:BARAN1_0251, nmk:CHR53_23625, gva:HMPREF0424_0832, rru:Rru_A0650, gva:HMPREF0424_1034, gva:HMPREF0424_0775, xpo:XPG1_2741, gva:HMPREF0424_0607, gva:HMPREF0424_0915, gva:HMPREF0424_0626, gva:HMPREF0424_0773, gva:HMPREF0424_1039

Subsystem: Purine metabolism